One subsystem of KBase model GCF_000020545.1, a genome-scale metabolic model of Chlorobium phaeobacteroides BS1: 10 reactions and 11 genes.
The model file names no subsystems; reactions are grouped by the subsystem or pathway that their identifiers have in BiGG, VMH, KEGG or MetaCyc, so a group may be only a fragment of its pathway.

- ATP + D-Ribose ⇌ ADP + H+ + ribose-5-phosphate in the cytosol. ATP:D-ribose 5-phosphotransferase (EC 2.7.1.15), encoded by CPHAMN1_RS05590.
- ribose-5-phosphate ⇌ D-Ribulose5-phosphate in the cytosol. D-ribose-5-phosphate aldose-ketose-isomerase (EC 5.3.1.6), encoded by CPHAMN1_RS06545.
- D-Ribulose5-phosphate ⇌ D-Xylulose5-phosphate in the cytosol. D-Ribulose-5-phosphate 3-epimerase (EC 5.1.3.1), encoded by CPHAMN1_RS02715.
- Glyceraldehyde3-phosphate + Sedoheptulose7-phosphate ⇌ ribose-5-phosphate + D-Xylulose5-phosphate in the cytosol. Sedoheptulose-7-phosphate:D-glyceraldehyde-3-phosphate glycolaldehyde transferase (EC 2.2.1.1), encoded by CPHAMN1_RS10465 or CPHAMN1_RS05845 or CPHAMN1_RS05515.
- ATP + ribose-5-phosphate ⇌ AMP + H+ + PRPP in the cytosol. ATP:D-ribose-5-phosphate diphosphotransferase (EC 2.7.6.1), encoded by CPHAMN1_RS04885.
- Glyceraldehyde3-phosphate + Sedoheptulose7-phosphate ⇌ D-fructose-6-phosphate + D-Erythrose4-phosphate in the cytosol. sedoheptulose-7-phosphate:D-glyceraldehyde-3-phosphate glyceronetransferase (EC 2.2.1.2), encoded by CPHAMN1_RS12240.
- ADP + H+ + deoxyribose-5-phosphate ⇌ ATP + Thyminose in the cytosol. Deoxyribokinase (EC 2.7.1.15), encoded by CPHAMN1_RS05590.
- NADP + beta-D-Glucose 6-phosphate ⇌ NADPH + H+ + 6-phospho-D-glucono-1-5-lactone in the cytosol. beta-D-Glucose-6-phosphate:NADP+ 1-oxoreductase (EC 1.1.1.49), encoded by CPHAMN1_RS10475.
- H2O + 6-phospho-D-glucono-1-5-lactone → H+ + 6-Phospho-D-gluconate in the cytosol. 6-Phospho-D-glucono-1,5-lactone lactonohydrolase (EC 3.1.1.31), encoded by CPHAMN1_RS10470.
- NADP + 6-Phospho-D-gluconate → NADPH + CO2 + D-Ribulose5-phosphate in the cytosol. 6-Phospho-D-gluconate:NADP+ 2-oxidoreductase (decarboxylating) (EC 1.1.1.351, 1.1.1.44), encoded by CPHAMN1_RS10480.

Genes: CPHAMN1_RS06545, CPHAMN1_RS05590, CPHAMN1_RS02715, CPHAMN1_RS10470, CPHAMN1_RS12240, CPHAMN1_RS04885, CPHAMN1_RS10480, CPHAMN1_RS10465, CPHAMN1_RS05845, CPHAMN1_RS05515, CPHAMN1_RS10475

Subsystem: Pentose phosphate pathway